KBase model GCF_000017105.1: Nicotinate and nicotinamide metabolism
Organism: Coxiella burnetii Dugway 5J108-111
14 reactions and 13 genes.
The model file names no subsystems; reactions are grouped by the subsystem or pathway that their identifiers have in BiGG, VMH, KEGG or MetaCyc, so a group may be only a fragment of its pathway.

reaction | equation | compartment | EC | gene rule | PMID
rxn01670_c0: Nicotinamide ribonucleotide phosphohydrolase | H2O + Nicotinamide ribonucleotide → Phosphate + N-Ribosylnicotinamide | cytosol | 3.1.3.5 | CBUD_RS06620 | -
rxn01646_c0: N-Ribosylnicotinamide:orthophosphate ribosyltransferase | Phosphate + N-Ribosylnicotinamide ⇌ H+ + Nicotinamide + Ribose 1-phosphate | cytosol | 2.4.2.1 | CBUD_RS00685 | -
rxn00938_c0: Nicotinamide amidohydrolase | H2O + Nicotinamide → NH3 + Niacin | cytosol | 3.5.1.19, 3.5.1.4 | CBUD_RS05045 | -
rxn01647_c0: Nicotinate D-ribonucleoside:orthophosphate ribosyltransferase | Phosphate + Nicotinate D-ribonucleoside ⇌ H+ + Niacin + Ribose 1-phosphate | cytosol | 2.4.2.1 | CBUD_RS00685 | -
rxn01265_c0: Nicotinate D-ribonucleotide:diphosphate phosphoribosyltransferase | PPi + Nicotinate ribonucleotide ⇌ PRPP + Niacin | cytosol | 2.4.2.11 | CBUD_RS05050 | -
rxn02402_c0: Nicotinate-nucleotide:pyrophosphate phosphoribosyltransferase (carboxylating) | H+ + PRPP + Quinolinate → CO2 + PPi + Nicotinate ribonucleotide | cytosol | 2.4.2.19 | CBUD_RS10015 | -
rxn02400_c0: Nicotinate D-ribonucleotide phosphohydrolase | H2O + Nicotinate ribonucleotide → Phosphate + Nicotinate D-ribonucleoside | cytosol | 3.1.3.5 | CBUD_RS06620 | -
rxn02155_c0: ATP:nicotinamide-nucleotide adenylyltransferase | ATP + Nicotinate ribonucleotide ⇌ PPi + Deamido-NAD | cytosol | 2.7.7.1, 2.7.7.18 | CBUD_RS07550 | -
rxn00190_c0: Deamido-NAD+:L-glutamine amido-ligase (AMP-forming) | H2O + ATP + L-Glutamine + Deamido-NAD → NAD + PPi + AMP + L-Glutamate + 2 H+ | cytosol | 6.3.5.1 | CBUD_RS04625 | -
rxn00138_c0: deamido-NAD+:ammonia ligase (AMP-forming) | ATP + NH3 + Deamido-NAD → NAD + PPi + AMP + 2 H+ | cytosol | 6.3.1.5, 6.3.5.1 | CBUD_RS04625 | -
rxn00083_c0: NADPH:NAD+ oxidoreductase (B-specific) | NAD + NADPH ⇌ NADH + NADP | cytosol | 1.6.1.1, 1.6.1.2, 1.6.1.3 | (CBUD_RS00835 and CBUD_RS00840) or CBUD_RS00830 | -
rxn00077_c0: ATP:NAD+ 2'-phosphotransferase | ATP + NAD ⇌ NADP + ADP + H+ | cytosol | 2.7.1.23 | CBUD_RS06945 | -
rxn00338_c0: L-aspartate:oxygen oxidoreductase | O2 + L-Aspartate → H2O2 + H+ + Iminoaspartate | cytosol | 1.4.3.16 | CBUD_RS09980 | -
rxn02988_c0: glycerone phosphate:iminosuccinate alkyltransferase (cyclizing) | Glycerone-phosphate + Iminoaspartate → 2 H2O + Phosphate + Quinolinate | cytosol | 2.5.1.72 | CBUD_RS07395 | -

Genes: CBUD_RS07395, CBUD_RS06620, CBUD_RS04625, CBUD_RS10015, CBUD_RS05045, CBUD_RS07550, CBUD_RS00685, CBUD_RS00835, CBUD_RS00840, CBUD_RS00830, CBUD_RS05050, CBUD_RS06945, CBUD_RS09980